Steroid biosynthesis in an organism or community that the file does not name
Subsystem of Bordetella_SEED_model (BioSystemsUM/merlinv4_paper), a genome-scale metabolic model of an organism or community that the file does not name. It holds 3 reactions and 2 genes.
The model file names no subsystems; reactions are grouped by the subsystem or pathway that their identifiers have in BiGG, VMH, KEGG or MetaCyc, so a group may be only a fragment of its pathway.

reaction | equation | compartment | EC | gene rule | PMID
rxn07312_c0: rxn07312 | S-Adenosyl-L-methionine + Cycloartenol <-> S-Adenosyl-homocysteine + H+ + 24-Methylenecycloartanol | cytosol_0 | 2.1.1.41 | BP3154 | -
rxn03063_c0: S-Adenosyl-L-methionine:zymosterol C-methyltransferase | S-Adenosyl-L-methionine + Zymosterol <-> S-Adenosyl-homocysteine + H+ + Fecosterol | cytosol_0 | 2.1.1.41 | BP3154 | -
rxn02290_c0: (S)-2,3-Epoxysqualene mutase (cyclizing, lanosterol-forming) | Squalene 2,3-oxide <-> Lanosterol | cytosol_0 | 5.4.99.7 | BP1161 | -